Pathway: Protein export - Lysinibacillus sp. YS11
KEGG pathway lys03060
Organism: Lysinibacillus sp. YS11 (Prokaryotes > Bacteria > Bacilli > Lysinibacillus)
Genes are placed on KEGG's reference pathway by orthology. The organism may not use every step.
Class: Genetic Information Processing > Folding, sorting and degradation

## Genes
  LBYS11_22100: preprotein translocase subunit SecY [K03076]
  LBYS11_22300: preprotein translocase subunit SecE [K03073]
  LBYS11_18735: preprotein translocase subunit SecG [K03075]
  LBYS11_15595: protein translocase subunit SecDF [K12257]
  yajC (LBYS11_15620): preprotein translocase subunit YajC [K03210]
  LBYS11_02625: OxaA precursor [K03217]
  LBYS11_23000: OxaA precursor [K03217]
  secA2 (LBYS11_03125): accessory Sec system translocase SecA2 [K03070; EC 7.4.2.8]
  LBYS11_03330: preprotein translocase subunit SecA [K03070; EC 7.4.2.8]
  LBYS11_04860: signal recognition particle protein [K03106; EC 3.6.5.4]
  ffs (LBYS11_00315): signal recognition particle sRNA large type [K01983]
  LBYS11_04850: signal recognition particle-docking protein FtsY [K03110]
  arsA (LBYS11_11430): arsenical pump-driving ATPase [K01551; EC 7.3.2.7, 7.3.-.-]
  LBYS11_01035: twin-arginine translocase TatA/TatE family subunit [K03116]
  LBYS11_20485: twin-arginine translocase TatA/TatE family subunit [K03116]
  tatC (LBYS11_01030): twin-arginine translocase subunit TatC [K03118]
  tatC (LBYS11_20480): twin-arginine translocase subunit TatC [K03118]
  lepB (LBYS11_13010): signal peptidase I [K03100; EC 3.4.21.89]
  lepB (LBYS11_04890): signal peptidase I [K03100; EC 3.4.21.89]
  LBYS11_04545: lipoprotein signal peptidase [K03101; EC 3.4.23.36]
